Alanine and Aspartate Metabolism in an organism or community that the file does not name
Subsystem of iUTI89_1310 (pascalaldo/bigg_models_data), a genome-scale metabolic model of an organism or community that the file does not name. It holds 9 reactions and 12 genes.
The model file names no subsystems; reactions are grouped by the subsystem or pathway that their identifiers have in BiGG, VMH, KEGG or MetaCyc, so a group may be only a fragment of its pathway.

reaction | equation | compartment | EC | gene rule | PMID
ALAR: alanine racemase | L-Alanine <-> D-Alanine | cytosol | 5.1.1.1 | UTI89_C1376 or UTI89_C4626 | -
DAAD: D-Amino acid dehydrogenase | D-Alanine + FAD + H2O -> FADH2 + Ammonium + Pyruvate | cytosol | 1.4.99.1 | UTI89_C1375 | -
ALATA_L: L-alanine transaminase | 2-Oxoglutarate + L-Alanine <-> L-Glutamate + Pyruvate | cytosol | 2.6.1.2 | UTI89_C2572 or UTI89_C2711 | -
ASPTA: aspartate transaminase | 2-Oxoglutarate + L-Aspartate <-> L-Glutamate + Oxaloacetate | cytosol | 2.6.1.1 | UTI89_C1000 | -
ASNNpp: L-asparaginase | L-Asparagine + H2O -> L-Aspartate + Ammonium | periplasm | 3.5.1.1, 3.5.1.38, 3.5.5.4 | UTI89_C3346 | -
ASNN: L-asparaginase | L-Asparagine + H2O -> L-Aspartate + Ammonium | cytosol | 3.5.1.1, 3.5.1.38, 3.5.5.4 | UTI89_C1963 or UTI89_C0831 | -
ASNS1: asparagine synthase (glutamine-hydrolysing) | L-Aspartate + ATP + L-Glutamine + H2O -> AMP + L-Asparagine + L-Glutamate + H+ + Diphosphate | cytosol | 6.3.5.4 | UTI89_C0668 | -
ASNS2: asparagine synthetase | L-Aspartate + ATP + Ammonium -> AMP + L-Asparagine + H+ + Diphosphate | cytosol | 6.3.1.1, 6.3.5.4 | UTI89_C4299 | -
ASPT: L-aspartase | L-Aspartate -> Fumarate + Ammonium | cytosol | 4.3.1.1 | UTI89_C4736 | -